# Cardiolipin Biosynthesis CL(i-12:0/i-19:0/a-21:0/i-24:0) (SMP0053413, PW054321)

Organism: Homo sapiens
Category: Disease

## Steps
1. NADH + Dihydroxyacetone phosphate + Hydrogen Ion => NAD + Glycerol 3-phosphate; catalyst: Glycerol-3-phosphate dehydrogenase [NAD(+)], cytoplasmic (GPD1)
2. Isododecanoyl-CoA + Glycerol 3-phosphate => Coenzyme A + LPA(i-12:0/0:0); catalyst: Glycerol-3-phosphate acyltransferase 1, mitochondrial (GPAM)
3. LPA(i-12:0/0:0) + Isononadecanoyl-CoA => Coenzyme A + PA(i-12:0/i-19:0); catalyst: 1-acyl-sn-glycerol-3-phosphate acyltransferase epsilon (AGPAT5)
4. Cytidine triphosphate + PA(i-12:0/i-19:0) => CDP-DG(i-12:0/i-19:0) + Pyrophosphate; catalyst: Phosphatidate cytidylyltransferase 2 (CDS2); EC 2.7.7.41
5. CDP-DG(i-12:0/i-19:0) + Glycerol 3-phosphate => Cytidine monophosphate + PGP(i-12:0/i-19:0); catalyst: CDP-diacylglycerol--glycerol-3-phosphate 3-phosphatidyltransferase, mitochondrial (PGS1); EC 2.7.8.5
6. Water + PGP(i-12:0/i-19:0) => PG(i-12:0/i-19:0) + Phosphate; catalyst: Phosphatidylglycerophosphatase and protein-tyrosine phosphatase 1 (PTPMT1)
7. CDP-DG(a-21:0/i-24:0) + PG(i-12:0/i-19:0) => Cytidine monophosphate + CL(i-12:0/i-19:0/a-21:0/i-24:0); catalyst: Cardiolipin synthase (CRLS1)

## Linked pathways
Glycolysis via Dihydroxyacetone phosphate

## Proteins
Phosphatidate cytidylyltransferase 2 (CDS2, O95674); Cardiolipin synthase (CRLS1, Q9UJA2); CDP-diacylglycerol--glycerol-3-phosphate 3-phosphatidyltransferase, mitochondrial (PGS1, Q32NB8); Glycerol-3-phosphate acyltransferase 1, mitochondrial (GPAM, Q9HCL2); Glycerol-3-phosphate dehydrogenase [NAD(+)], cytoplasmic (GPD1, P21695); Phosphatidylglycerophosphatase and protein-tyrosine phosphatase 1 (PTPMT1, Q8WUK0); 1-acyl-sn-glycerol-3-phosphate acyltransferase epsilon (AGPAT5, Q9NUQ2)

## Metabolites
CDP-DG(a-21:0/i-24:0); CDP-DG(i-12:0/i-19:0); CL(i-12:0/i-19:0/a-21:0/i-24:0); Coenzyme A; Cytidine monophosphate; Cytidine triphosphate; Dihydroxyacetone phosphate; Glycerol 3-phosphate; Hydrogen Ion; Isododecanoyl-CoA; Isononadecanoyl-CoA; LPA(i-12:0/0:0); NAD; NADH; PA(i-12:0/i-19:0); PG(i-12:0/i-19:0); PGP(i-12:0/i-19:0); Phosphate; Pyrophosphate; Water

## Description
Cardiolipin (CL) is an important component of the inner mitochondrial membrane where it constitutes about 20% of the total lipid composition. It is essential for the optimal function of numerous enzymes that are involved in mitochondrial energy metabolism. (Wikipedia) Cardiolipin biosynthesis occurs mainly in the mitochondria, but there also exists an alternative synthesis route for CDP-diacylglycerol that takes place in the endoplasmic reticulum. This second route may supplement this pathway. All membrane-localized enzymes are coloured dark green in the image. First, dihydroxyacetone phosphate (or glycerone phosphate) from glycolysis is used by the cytosolic enzyme glycerol-3-phosphate dehydrogenase [NAD(+)] to synthesize sn-glycerol 3-phosphate. Second, the mitochondrial outer membrane enzyme glycerol-3-phosphate acyltransferase esterifies an acyl-group to the sn-1 position of sn-glycerol 3-phosphate to form 1-acyl-sn-glycerol 3-phosphate (lysophosphatidic acid or LPA). Third, the enzyme 1-acyl-sn-glycerol-3-phosphate acyltransferase converts LPA into phosphatidic acid (PA or 1,2-diacyl-sn-glycerol 3-phosphate) by esterifying an acyl-group to the sn-2 position of the glycerol backbone. PA is then transferred to the inner mitochondrial membrane to continue cardiolipin synthesis. Fourth, magnesium-dependent phosphatidate cytidylyltransferase catalyzes the conversion of PA into CDP-diacylglycerol. Fifth, CDP-diacylglycerol--glycerol-3-phosphate 3-phosphatidyltransferase synthesizes phosphatidylglycerophosphate (PGP). Sixth, phosphatidylglycerophosphatase and protein-tyrosine phosphatase dephosphorylates PGP to form phosphatidylglycerol (PG). Last, cardiolipin synthase catalyzes the synthesis of cardiolipin by transferring a phosphatidyl group from a second CDP-diacylglycerol to PG. It requires a divalent metal cation cofactor. Newly synthesized cardiolipins undergo remodeling, a process carried out by the enzyme tafazzin. A mutated tafazzin gene disrupts this post-synthetic remodeling and causes Barth syndrome (BTHS), an X-linked human disease (PMID: 16973164). BTHS patients seem to lack acyl specificity and consequently, many potential cardiolipin species can exist (PMID: 16226238).

## References
PMID 16678169, PMID 21173190, PMID 22409430, PMID 18238778, PMID 16460752, PMID 24549054, PMID 7772607, PMID 14702039, PMID 17974005